Biosynthesis of amino acids - Candidatus Nesciobacter abundans
KEGG pathway nabu01230
Organism: Candidatus Nesciobacter abundans (Prokaryotes > Bacteria > Alphaproteobacteria > Nesciobacter)
The steps and any description are KEGG's general ones. This genome's genes are matched to them by orthology.
Only part of this genome's gene assignments is listed here.
Class: Pathway map

## Reactions
L-Aspartate => 4-Phospho-L-aspartate. ATP + L-Aspartate <=> ADP + 4-Phospho-L-aspartate (R00480, EC 2.7.2.4). Catalysed by aspartate kinase: FZC36_01200.
N-Succinyl-LL-2,6-diaminoheptanedioate => LL-2,6-Diaminoheptanedioate. N-Succinyl-LL-2,6-diaminoheptanedioate + H2O <=> Succinate + LL-2,6-Diaminoheptanedioate (R02734, EC 3.5.1.18). Catalysed by succinyl-diaminopimelate desuccinylase: dapE (FZC36_01210).
D-Erythrose 4-phosphate + D-Fructose 6-phosphate <=> Sedoheptulose 7-phosphate + D-Glyceraldehyde 3-phosphate. Sedoheptulose 7-phosphate + D-Glyceraldehyde 3-phosphate <=> D-Erythrose 4-phosphate + D-Fructose 6-phosphate (R08575, EC 2.2.1.2). Catalysed by transaldolase: FZC36_00995.
3-Phosphonooxypyruvate <=> O-Phospho-L-serine. O-Phospho-L-serine + 2-Oxoglutarate <=> 3-Phosphonooxypyruvate + L-Glutamate (R04173, EC 2.6.1.52). Catalysed by phosphoserine aminotransferase: FZC36_01235.
